One subsystem of p_simiae_model_glucose_min (gestrellaa/p_simiae_modeling), a genome-scale metabolic model of an organism or community that the file does not name: 5 reactions and 4 genes.
The model file names no subsystems; reactions are grouped by the subsystem or pathway that their identifiers have in BiGG, VMH, KEGG or MetaCyc, so a group may be only a fragment of its pathway.

1. 1D-myo-Inositol 1-phosphate phosphohydrolase, EC 3.1.3.25
   H2O + Inositol 1-phosphate → Phosphate + L-Inositol  (cytosol)
   Genes: gene-AC1VVY_RS24150

2. ATP:5-dehydro-2-deoxy-D-gluconate 6-phosphotransferase, EC 2.7.1.92
   ATP + 5-Dehydro-2-deoxy-D-gluconate → ADP + H+ + DKHP  (cytosol)
   Genes: gene-AC1VVY_RS12805

3. 5-Deoxy-glucuranate isomerase, EC 5.3.1.-
   5-Deoxy glucuronic acid ⇌ DKH  (cytosol)
   Genes: gene-AC1VVY_RS12815 or gene-AC1VVY_RS12815

4. 1D-myo-Inositol 4-phosphate phosphohydrolase, EC 3.1.3.25
   H2O + Inositol 4-phosphate → Phosphate + L-Inositol  (cytosol)
   Genes: gene-AC1VVY_RS24150

5. 2,4,6/3,5-Pentahydroxycyclohexanone hydro-lyase, EC 4.2.1.44
   2-Inosose → H2O + DKDI  (cytosol)
   Genes: gene-AC1VVY_RS12810

Genes: gene-AC1VVY_RS24150, gene-AC1VVY_RS12805, gene-AC1VVY_RS12815, gene-AC1VVY_RS12810

Subsystem: Inositol phosphate metabolism